De Novo Triacylglycerol Biosynthesis TG(i-22:0/15:0/a-15:0) (SMP0104236, PW105276)

Organism: Mus musculus
Category: Metabolic
Propagated by homology from PW042613

Description
A triglyceride (TG, triacylglycerol, TAG, or triacylglyceride) is an ester derived from glycerol and three fatty acids. Triglycerides are the main constituents of body fat in humans and other animals, as well as vegetable fat. They are also present in the blood to enable the bidirectional transference of adipose fat and blood glucose from the liver, and are a major component of human skin oils (Wikipedia). De novo biosynthesis of triglycerides is also known as the phosphatidic acid pathway, and it is mainly associated with the liver and adipose tissue. All membrane-localized enzymes are coloured dark green in the image. First, dihydroxyacetone phosphate (or glycerone phosphate) from glycolysis is used by the cytosolic enzyme glycerol-3-phosphate dehydrogenase [NAD(+)] to synthesize sn-glycerol 3-phosphate. Second, the mitochondrial outer membrane enzyme glycerol-3-phosphate acyltransferase esterifies an acyl-group to the sn-1 position of sn-glycerol 3-phosphate to form 1-acyl-sn-glycerol 3-phosphate (lysophosphatidic acid or LPA). The next three steps are localized to the endoplasmic reticulum membrane. The enzyme 1-acyl-sn-glycerol-3-phosphate acyltransferase converts LPA into phosphatidic acid (1,2-diacyl-sn-glycerol 3-phosphate) by esterifying an acyl-group to the sn-2 position of the glycerol backbone. Next, magnesium-dependent phosphatidate phosphatase catalyzes the conversion of phosphatidic acid into diacylglycerol. Last, the enzyme diacylglycerol O-acyltransferase synthesizes triacylglycerol from diacylglycerol and a fatty acyl-CoA.

Steps
1. NADH + Dihydroxyacetone phosphate + Hydrogen Ion => NAD + Glycerol 3-phosphate; catalysed by Glycerol-3-phosphate dehydrogenase [NAD(+)], cytoplasmic (Gpd1)
2. Isodocosanoyl-CoA + Glycerol 3-phosphate => Coenzyme A + LPA(i-22:0/0:0); catalysed by Glycerol-3-phosphate acyltransferase 1, mitochondrial (Gpam)
3. Transport: LPA(i-22:0/0:0) [Mitochondrial Outer Membrane] => LPA(i-22:0/0:0) [Endoplasmic Reticulum Membrane]
4. LPA(i-22:0/0:0) + Pentadecanoyl-CoA => Coenzyme A + PA(i-22:0/15:0); catalysed by 1-acyl-sn-glycerol-3-phosphate acyltransferase beta (Agpat2)
5. Water + PA(i-22:0/15:0) => DG(i-22:0/15:0/0:0) + Phosphate; catalysed by Phosphatidate phosphatase LPIN1 (Lpin1)
6. DG(i-22:0/15:0/0:0) + Anteisopentadecanoyl-CoA => Coenzyme A + TG(i-22:0/15:0/a-15:0); catalysed by Diacylglycerol O-acyltransferase 1 (Dgat1)

Linked pathways
Glycolysis via Dihydroxyacetone phosphate

Proteins
Diacylglycerol O-acyltransferase 1 (Dgat1, Q9Z2A7); Glycerol-3-phosphate acyltransferase 1, mitochondrial (Gpam, Q61586); Phosphatidate phosphatase LPIN1 (Lpin1, Q91ZP3); 1-acyl-sn-glycerol-3-phosphate acyltransferase beta (Agpat2, Q8K3K7); Glycerol-3-phosphate dehydrogenase [NAD(+)], cytoplasmic (Gpd1, P13707)

Metabolites
Anteisopentadecanoyl-CoA; Coenzyme A; DG(i-22:0/15:0/0:0); Dihydroxyacetone phosphate; Glycerol 3-phosphate; Hydrogen Ion; Isodocosanoyl-CoA; LPA(i-22:0/0:0); NAD; NADH; PA(i-22:0/15:0); Pentadecanoyl-CoA; Phosphate; TG(i-22:0/15:0/a-15:0); Water

References
PMID 8944226